Carotenoid biosynthesis in Brucella anthropi ATCC 49188
Subsystem of KBase model GCF_000017405.1, a genome-scale metabolic model of Brucella anthropi ATCC 49188. It holds 3 reactions and 1 gene.
The model file names no subsystems; reactions are grouped by the subsystem or pathway that their identifiers have in BiGG, VMH, KEGG or MetaCyc, so a group may be only a fragment of its pathway.

1. Geranylgeranyl-diphosphate:geranylgeranyl-diphosphate geranylgeranyltransferase (rxn01489_c0), EC 2.5.1.32, 2.5.1.99
   2 Geranylgeranyl diphosphate -> PPi + H+ + Prephytoene diphosphate  (cytosol)
   Genes: OANT_RS12135

2. prephytoene diphosphate:geranylgeranyl-diphosphate geranylgeranyltransferase (rxn02945_c0), EC 2.5.1.32
   Prephytoene diphosphate -> PPi + H+ + 15-cis-Phytoene  (cytosol)
   Genes: OANT_RS12135

3. prephytoene diphosphate:geranylgeranyl-diphosphate geranylgeranyltransferase (rxn05031_c0), EC 2.5.1.32
   Prephytoene diphosphate -> PPi + H+ + Phytoene  (cytosol)
   Genes: OANT_RS12135